One subsystem of blankName (saracardoso/Metabolic_Models), a genome-scale metabolic model of Homo sapiens: 4034 reactions and 586 genes (part 15 of 21).

2846. Active Transport of 8-Dehydrocholesterol
   ATP [cytosol] + H2O [cytosol] + 8-Dehydrocholesterol [cytosol] → ADP [cytosol] + H+ [cytosol] + Pi [cytosol] + 8-Dehydrocholesterol [extracellular] Closed in the default model.

2847. Transport of 8-Dehydrocholesterol, Diffusion
   8-Dehydrocholesterol [cytosol] → 8-Dehydrocholesterol [extracellular] Closed in the default model.

2848. Transport of Acetyl-Alanine
   N-acetyl-L-alanine [cytosol] → N-acetyl-L-alanine [extracellular] Closed in the default model.

2849. Transport of N-Acetyl-L-Asparagine
   N-acetyl-L-asparagine [cytosol] → N-acetyl-L-asparagine [extracellular] Closed in the default model.

2850. Transport for Beta-Hydroxy-Beta-Methylbutyrate
   beta-hydroxy-beta-methylbutyrate [cytosol] ⇌ beta-hydroxy-beta-methylbutyrate [extracellular]

2851. Transport of 6-Trans-Leukotriene B4, Active Transport
   6-trans-LTB4 [cytosol] + ATP [cytosol] + H2O [cytosol] → ADP [cytosol] + H+ [cytosol] + Pi [cytosol] + 6-trans-LTB4 [extracellular]
   Evidence: PMID 7966417

2852. Transport of Cis, Cis-11, 14-Eicosadienoyl Coenzyme A, Active Transport
   ATP [cytosol] + H2O [cytosol] + Cis,Cis-11,14-Eicosadienoic Acid [cytosol] → ADP [cytosol] + H+ [cytosol] + Pi [cytosol] + Cis,Cis-11,14-Eicosadienoic Acid [extracellular]
   Evidence: PMID 24653705, 9831619, 5555776, 23104810

2853. Transport of Cis, Cis-11, 14-Eicosadienoyl Coenzyme A, Diffusion
   Cis,Cis-11,14-Eicosadienoic Acid [cytosol] → Cis,Cis-11,14-Eicosadienoic Acid [extracellular] Closed in the default model.

2854. Transport of Androsterone Sulfate
   androsterone sulfate [cytosol] ⇌ androsterone sulfate [extracellular]
   Evidence: PMID 20649839, 16317684

2855. Transport of 5, 12, 20-Trihete, Active Transport
   5,12,20-TriHETE [cytosol] + ATP [cytosol] + H2O [cytosol] → ADP [cytosol] + H+ [cytosol] + Pi [cytosol] + 5,12,20-TriHETE [extracellular]
   Evidence: PMID 7966417 Closed in the default model.

2856. Transport of Leukotriene B5, Active Transport
   ATP [cytosol] + H2O [cytosol] + leukotriene B5 [cytosol] → ADP [cytosol] + H+ [cytosol] + Pi [cytosol] + leukotriene B5 [extracellular]
   Evidence: PMID 7966417

2857. Intracellular Transport of Cortisone
   cortisone [endoplasmic reticulum] → cortisone [cytosol]
   Evidence: PMID 20649839, 16317684 Closed in the default model.

2858. Extracellular Transport of Cortisone
   cortisone [cytosol] ⇌ cortisone [extracellular]
   Evidence: PMID 20649839, 16317684

2859. Transport of Dodecanedioic Acid by FATP
   ATP [cytosol] + H2O [cytosol] + Dodecanedioic Acid [cytosol] → ADP [cytosol] + H+ [cytosol] + Pi [cytosol] + Dodecanedioic Acid [extracellular]
   Evidence: PMID 24653705, 9831619, 5555776, 23104810 Closed in the default model.

2860. Transport of Dodecanedioic Acid by Diffusion
   Dodecanedioic Acid [cytosol] ⇌ Dodecanedioic Acid [extracellular]

2861. Transport of N-Formimidoyl-L-Glutamate
   N-formimino-L-glutamate [cytosol] → N-formimino-L-glutamate [extracellular] Closed in the default model.

2862. Transport of Galactitol
   galactitol [cytosol] ⇌ galactitol [extracellular]

2863. Transport of Glycerol-2-Phosphate
   2 H+ [cytosol] + Glycerol 2-Phosphate [cytosol] → 2 H+ [extracellular] + Glycerol 2-Phosphate [extracellular] Closed in the default model.

2864. Transport of Methylmalonate, Antiport with Phsophate
   methylmalonate [cytosol] + Pi [extracellular] → Pi [cytosol] + methylmalonate [extracellular]
   Evidence: PMID 18213522 Closed in the default model.

2865. Transport of Hexadecanediocacid by FATP
   ATP [cytosol] + H2O [cytosol] + Hexadecanediocacid [cytosol] → ADP [cytosol] + H+ [cytosol] + Pi [cytosol] + Hexadecanediocacid [extracellular]
   Evidence: PMID 24653705, 9831619, 5555776, 23104810

2866. Transport of Hexadecanediocacid by Diffusion
   Hexadecanediocacid [cytosol] → Hexadecanediocacid [extracellular]
   Evidence: PMID 10331655, 11478366 Closed in the default model.

2867. Transport of Homogentisate
   homogentisate [cytosol] ⇌ homogentisate [extracellular]

2868. Transport of Homocitrulline
   Homocitrulline [cytosol] ⇌ Homocitrulline [extracellular]

2869. 3- (3-Hydroxyphenyl)Propionate Transport via Proton Symport, Reversible into Caco 2 Cells
   H+ [extracellular] + 3-(3-Hydroxy-Phenyl)Propionate [extracellular] ⇌ H+ [cytosol] + 3-(3-Hydroxy-Phenyl)Propionate [cytosol]
   Evidence: PMID 15479001, 12663291, 12739169

2870. Transport of Hexanoate, Peroxisome
   hexanoyl-CoA [peroxisome] → hexanoyl-CoA [cytosol] Closed in the default model.

2871. MAR00169
   hexanoyl-CoA [cytosol] ⇌ hexanoyl-CoA [mitochondria]
   Genes: DBI

2872. Transport of Hexanoate, Cytosol
   hexanoyl-CoA [cytosol] ⇌ hexanoyl-CoA [extracellular]

2873. Transport of W-Carboxy Leukotriene B4, Active Transport
   20-COOH-LTB4 [cytosol] + ATP [cytosol] + H2O [cytosol] → ADP [cytosol] + H+ [cytosol] + Pi [cytosol] + 20-COOH-LTB4 [extracellular]
   Evidence: PMID 7966417 Closed in the default model.

2874. Transport of W-Hydroxyl Leukotriene B4, Intracellular Transport
   20-OH-LTB4 [endoplasmic reticulum] + ATP [endoplasmic reticulum] + H2O [endoplasmic reticulum] → 20-OH-LTB4 [cytosol] + ADP [endoplasmic reticulum] + H+ [endoplasmic reticulum] + Pi [endoplasmic reticulum]
   Evidence: PMID 7966417 Closed in the default model.

2875. Transport of W-Hydroxyl Leukotriene B4, Active Transport
   20-OH-LTB4 [cytosol] + ATP [cytosol] + H2O [cytosol] → ADP [cytosol] + H+ [cytosol] + Pi [cytosol] + 20-OH-LTB4 [extracellular]
   Evidence: PMID 7966417 Closed in the default model.

2876. Transport of L-Pipecolic Acid by Sodium Symport, Extracellular
   Na+ [cytosol] + L-pipecolate [cytosol] ⇌ Na+ [extracellular] + L-pipecolate [extracellular]
   Evidence: PMID 7464982

2877. Transport of L-Pipecolic Acid by Sodium Symport, Intracellular
   Na+ [cytosol] + L-pipecolate [cytosol] ⇌ L-pipecolate [peroxisome] + Na+ [peroxisome]
   Evidence: PMID 7464982

2878. Transport of Lathosterol, Energy Dependant
   ATP [cytosol] + H2O [cytosol] + lathosterol [cytosol] → ADP [cytosol] + H+ [cytosol] + Pi [cytosol] + lathosterol [extracellular]

2879. Transport of Lathosterol, Diffusion
   lathosterol [cytosol] → lathosterol [extracellular] Closed in the default model.

2880. Transport of (R)-Mevalonate
   (R)-mevalonate [cytosol] ⇌ (R)-mevalonate [extracellular]
   Evidence: PMID 3643925

2881. Transport of N- (Omega)-Hydroxyarginine, Diffusion
   N-(omega)-hydroxyarginine [cytosol] → N-(omega)-hydroxyarginine [extracellular] Closed in the default model.

2882. Transport of Phenylacetate by Diffusion
   phenylacetate [cytosol] ⇌ phenylacetate [extracellular]

2883. Transport of Erythro-5-Hydroxy-L-Lysinium, Diffusion
   L-hydroxylysine [cytosol] ⇌ L-hydroxylysine [extracellular]

2884. Transport of O-Phospho-L-Serine, Diffusion
   3-phosphoserine [cytosol] ⇌ 3-phosphoserine [extracellular]

2885. Transport of L-Saccharopinate, Intracellular
   saccharopine [cytosol] → saccharopine [mitochondria] Closed in the default model.

2886. Transport of L-Saccharopinate, Extracellular
   saccharopine [cytosol] → saccharopine [extracellular] Closed in the default model.

2887. Transport of Sebacic Acid by Diffusion
   Sebacicacid [cytosol] ⇌ Sebacicacid [extracellular]
   Evidence: PMID 20086080, 16829065, 19801636, 10446294

2888. Transport of Suberic Acid by Diffusion
   Suberic Acid [cytosol] ⇌ Suberic Acid [extracellular]
   Evidence: PMID 20086080, 16829065, 19801636, 10446294

2889. Transport of Cis-5, 8-Tetradecadienoic Acid, Active Transport
   ATP [cytosol] + H2O [cytosol] + Cia-5,8, Tetradecadienoic Acid [cytosol] → ADP [cytosol] + H+ [cytosol] + Pi [cytosol] + Cia-5,8, Tetradecadienoic Acid [extracellular]
   Evidence: PMID 24653705, 9831619, 5555776, 23104810 Closed in the default model.

2890. Transport of Cis-5, 8-Tetradecadienoic Acid, Diffusion
   Cia-5,8, Tetradecadienoic Acid [cytosol] → Cia-5,8, Tetradecadienoic Acid [extracellular] Closed in the default model.

2891. Transport of L-Threonate by Active Transport
   ATP [cytosol] + H2O [cytosol] + threonate [cytosol] → ADP [cytosol] + H+ [cytosol] + Pi [cytosol] + threonate [extracellular]
   Evidence: PMID 10420182 Closed in the default model.

2892. Transport of Urocanate
   urocanate [cytosol] ⇌ urocanate [extracellular]

2893. Transport of W-Hydroxyl Arachidonic Acid, Intracellular
   10-HETE [endoplasmic reticulum] + ATP [endoplasmic reticulum] + H2O [endoplasmic reticulum] → 10-HETE [cytosol] + ADP [endoplasmic reticulum] + H+ [endoplasmic reticulum] + Pi [endoplasmic reticulum]
   Evidence: PMID 24653705, 9831619, 5555776, 23104810 Closed in the default model.

2894. Transport of Acetyl Isoleucine, Intracellular
   Acetyl Isoleucine (Chemspider Id: 9964364) [mitochondria] → Acetyl Isoleucine (Chemspider Id: 9964364) [cytosol] Closed in the default model.

2895. Transport of Acetyl Isoleucine, Extracellular
   Acetyl Isoleucine (Chemspider Id: 9964364) [cytosol] → Acetyl Isoleucine (Chemspider Id: 9964364) [extracellular] Closed in the default model.

2896. Transport of Acetyl Leucine, Intracellular
   N-Acetylleucine [mitochondria] → N-Acetylleucine [cytosol] Closed in the default model.

2897. Transport of Acetyl Leucine, Extracellular
   N-Acetylleucine [cytosol] → N-Acetylleucine [extracellular] Closed in the default model.

2898. Transport of Acetyl Homoserine, Intracellular
   Acetylhomoserine [mitochondria] → Acetylhomoserine [cytosol] Closed in the default model.

2899. Transport of Acetyl Homoserine, Extracellular
   Acetylhomoserine [cytosol] → Acetylhomoserine [extracellular] Closed in the default model.

2900. Transport of Phenylacetylglycine, Extracellular
   Phenylacetylglycine_phacgly [cytosol] → Phenylacetylglycine_phacgly [extracellular] Closed in the default model.

2901. Transport of Estriol
   ATP [cytosol] + estriol [cytosol] + H2O [cytosol] → ADP [cytosol] + estriol [extracellular] + H+ [cytosol] + Pi [cytosol]
   Evidence: PMID 19489700 Closed in the default model.

2902. P-Cresol Uptake into the Liver
   P-Cresol [extracellular] → P-Cresol [cytosol]
   Evidence: PMID 21343587

2903. Transport of Trehalose, Reversible
   trehalose [extracellular] → trehalose [cytosol]
   Evidence: PMID 12065209 Closed in the default model.

2904. Transport of 16Alpha-Hydroxyestrone
   16alpha-hydroxyestrone [cytosol] ⇌ 16alpha-hydroxyestrone [extracellular]
   Evidence: PMID 24870542

2905. Transport of Maltotetraose, Reversible
   maltotetraose [extracellular] ⇌ maltotetraose [cytosol]
   Evidence: PMID 24870542

2906. Transport of 6,7-Dihydrobiopterin
   dihydrobiopterin [cytosol] ⇌ dihydrobiopterin [extracellular]
   Evidence: PMID 24870542

2907. Transport of AlaArgCys, Extracellular
   H+ [extracellular] + Alanyl-Arginyl-Cysteine [extracellular] → H+ [cytosol] + Alanyl-Arginyl-Cysteine [cytosol]
   Genes: SLC15A1 or SLC15A2 Closed in the default model.

2908. Transport of AlaArgGly, Extracellular
   H+ [extracellular] + Alanyl-Arginyl-Glycine [extracellular] → H+ [cytosol] + Alanyl-Arginyl-Glycine [cytosol]
   Genes: SLC15A1 or SLC15A2 Closed in the default model.

2909. Transport of AlaAsnLeu, Extracellular
   H+ [extracellular] + Alanyl-Asparaginyl-Leucine [extracellular] → H+ [cytosol] + Alanyl-Asparaginyl-Leucine [cytosol]
   Genes: SLC15A1 or SLC15A2 Closed in the default model.

2910. Transport of AlaGlyLys, Extracellular
   H+ [extracellular] + Alanyl-Glycyl-Lysine [extracellular] → H+ [cytosol] + Alanyl-Glycyl-Lysine [cytosol]
   Genes: SLC15A1 or SLC15A2 Closed in the default model.

2911. Transport of AlaHisAla, Extracellular
   H+ [extracellular] + Alanyl-Histidyl-Alanine [extracellular] → H+ [cytosol] + Alanyl-Histidyl-Alanine [cytosol]
   Genes: SLC15A1 or SLC15A2 Closed in the default model.

2912. Transport of AlaLysThr, Extracellular
   H+ [extracellular] + Alanyl-Lysine-Threonine [extracellular] → H+ [cytosol] + Alanyl-Lysine-Threonine [cytosol]
   Genes: SLC15A1 or SLC15A2 Closed in the default model.

2913. Transport of ArgAlaAla, Extracellular
   H+ [extracellular] + Arginyl-Alanyl-Alanine [extracellular] → H+ [cytosol] + Arginyl-Alanyl-Alanine [cytosol]
   Genes: SLC15A1 or SLC15A2 Closed in the default model.

2914. Transport of ArgAlaPhe, Extracellular
   H+ [extracellular] + Arginyl-Alanine-Phenylalanine [extracellular] → H+ [cytosol] + Arginyl-Alanine-Phenylalanine [cytosol]
   Genes: SLC15A1 or SLC15A2 Closed in the default model.

2915. Transport of ArgAlaThr, Extracellular
   H+ [extracellular] + Arginyl-Alanyl-Threonine [extracellular] → H+ [cytosol] + Arginyl-Alanyl-Threonine [cytosol]
   Genes: SLC15A1 or SLC15A2 Closed in the default model.

2916. Transport of ArgArg, Extracellular
   H+ [extracellular] + Arginyl-Arginine [extracellular] → H+ [cytosol] + Arginyl-Arginine [cytosol]
   Genes: SLC15A1 or SLC15A2 Closed in the default model.

2917. Transport of ArgArgLys, Extracellular
   H+ [extracellular] + Arginyl-Arginyl-Lysine [extracellular] → H+ [cytosol] + Arginyl-Arginyl-Lysine [cytosol]
   Genes: SLC15A1 or SLC15A2 Closed in the default model.

2918. Transport of ArgArgMet, Extracellular
   H+ [extracellular] + Arginyl-Arginyl-Metheonine [extracellular] → H+ [cytosol] + Arginyl-Arginyl-Metheonine [cytosol]
   Genes: SLC15A1 or SLC15A2 Closed in the default model.

2919. Transport of ArgCysGly, Extracellular
   H+ [extracellular] + Arginyl-Cystinyl-Glycine [extracellular] → H+ [cytosol] + Arginyl-Cystinyl-Glycine [cytosol]
   Genes: SLC15A1 or SLC15A2 Closed in the default model.

2920. Transport of ArgCysSer, Extracellular
   H+ [extracellular] + Arginyl-Cystinyl-Serine [extracellular] → H+ [cytosol] + Arginyl-Cystinyl-Serine [cytosol]
   Genes: SLC15A1 or SLC15A2 Closed in the default model.

2921. Transport of ArgGluGlu, Extracellular
   H+ [extracellular] + Arginyl-Glutamyl-Glutamate [extracellular] → H+ [cytosol] + Arginyl-Glutamyl-Glutamate [cytosol]
   Genes: SLC15A1 or SLC15A2 Closed in the default model.

2922. Transport of ArgGluPro, Extracellular
   H+ [extracellular] + Arginyl-Glutamyl-Proline [extracellular] → H+ [cytosol] + Arginyl-Glutamyl-Proline [cytosol]
   Genes: SLC15A1 or SLC15A2 Closed in the default model.

2923. Transport of ArgGlyGly, Extracellular
   H+ [extracellular] + Arginyl-Glycyl-Glycine [extracellular] → H+ [cytosol] + Arginyl-Glycyl-Glycine [cytosol]
   Genes: SLC15A1 or SLC15A2 Closed in the default model.

2924. Transport of ArgHisThr, Extracellular
   H+ [extracellular] + Arginyl-Histidyl-Threonine [extracellular] → H+ [cytosol] + Arginyl-Histidyl-Threonine [cytosol]
   Genes: SLC15A1 or SLC15A2 Closed in the default model.

2925. Transport of ArgLeuPhe, Extracellular
   H+ [extracellular] + Arginyl-Leucyl-Phenylalanine [extracellular] → H+ [cytosol] + Arginyl-Leucyl-Phenylalanine [cytosol]
   Genes: SLC15A1 or SLC15A2 Closed in the default model.

2926. Transport of ArgLysAsp, Extracellular
   H+ [extracellular] + Arginyl-Lysyl-Aspartate [extracellular] → H+ [cytosol] + Arginyl-Lysyl-Aspartate [cytosol]
   Genes: SLC15A1 or SLC15A2 Closed in the default model.

2927. Transport of ArgPheArg, Extracellular
   H+ [extracellular] + Arginyl-Phenylalanine-Arginine [extracellular] → H+ [cytosol] + Arginyl-Phenylalanine-Arginine [cytosol]
   Genes: SLC15A1 or SLC15A2 Closed in the default model.

2928. Transport of ArgProMet, Extracellular
   H+ [extracellular] + Arginyl-Prolyl-Methionine [extracellular] → H+ [cytosol] + Arginyl-Prolyl-Methionine [cytosol]
   Genes: SLC15A1 or SLC15A2 Closed in the default model.

2929. Transport of ArgProThr, Extracellular
   H+ [extracellular] + Arginyl-Prolyl-Threonine [extracellular] → H+ [cytosol] + Arginyl-Prolyl-Threonine [cytosol]
   Genes: SLC15A1 or SLC15A2 Closed in the default model.

2930. Transport of ArgSerSer, Extracellular
   H+ [extracellular] + Arginyl-Seryl-Serine [extracellular] → H+ [cytosol] + Arginyl-Seryl-Serine [cytosol]
   Genes: SLC15A1 or SLC15A2 Closed in the default model.

2931. Transport of ArgtyrVal, Extracellular
   H+ [extracellular] + Argtyrval [extracellular] → H+ [cytosol] + Argtyrval [cytosol]
   Genes: SLC15A1 or SLC15A2 Closed in the default model.

2932. Transport of ArgValCys, Extracellular
   H+ [extracellular] + Arginyl-Valyl-Cysteine [extracellular] → H+ [cytosol] + Arginyl-Valyl-Cysteine [cytosol]
   Genes: SLC15A1 or SLC15A2 Closed in the default model.

2933. Transport of ArgValTrp, Extracellular
   H+ [extracellular] + Arginyl-Valyl-Tryptophan [extracellular] → H+ [cytosol] + Arginyl-Valyl-Tryptophan [cytosol]
   Genes: SLC15A1 or SLC15A2 Closed in the default model.

2934. Transport of AsnAsnArg, Extracellular
   H+ [extracellular] + Asparaginyl-Asparaginyl-Arginine [extracellular] → H+ [cytosol] + Asparaginyl-Asparaginyl-Arginine [cytosol]
   Genes: SLC15A1 or SLC15A2 Closed in the default model.

2935. Transport of AsnCysCys, Extracellular
   H+ [extracellular] + Asparaginyl-Cysteinyl-Cysteine [extracellular] → H+ [cytosol] + Asparaginyl-Cysteinyl-Cysteine [cytosol]
   Genes: SLC15A1 or SLC15A2 Closed in the default model.

2936. Transport of AsnMetPro, Extracellular
   H+ [extracellular] + Asparaginyl-Methionyl-Proline [extracellular] → H+ [cytosol] + Asparaginyl-Methionyl-Proline [cytosol]
   Genes: SLC15A1 or SLC15A2 Closed in the default model.

2937. Transport of AsnPheAsp, Extracellular
   H+ [extracellular] + Asparaginyl-Phenylalanyl-Aspartate [extracellular] → H+ [cytosol] + Asparaginyl-Phenylalanyl-Aspartate [cytosol]
   Genes: SLC15A1 or SLC15A2 Closed in the default model.

2938. Transport of AsnPheCys, Extracellular
   H+ [extracellular] + Asparaginyl-Phenylalanyl-Cysteine [extracellular] → H+ [cytosol] + Asparaginyl-Phenylalanyl-Cysteine [cytosol]
   Genes: SLC15A1 or SLC15A2 Closed in the default model.

2939. Transport of AsntyrGly, Extracellular
   H+ [extracellular] + Asparaginyl-Tyrosyl-Glycine [extracellular] → H+ [cytosol] + Asparaginyl-Tyrosyl-Glycine [cytosol]
   Genes: SLC15A1 or SLC15A2 Closed in the default model.

2940. Transport of AsntyrPhe, Extracellular
   H+ [extracellular] + Asparaginyl-Tyrosyl-Phenylalanine [extracellular] → H+ [cytosol] + Asparaginyl-Tyrosyl-Phenylalanine [cytosol]
   Genes: SLC15A1 or SLC15A2 Closed in the default model.

2941. Transport of AsntyrThr, Extracellular
   H+ [extracellular] + Asparaginyl-Tyrosyl-Threonine [extracellular] → H+ [cytosol] + Asparaginyl-Tyrosyl-Threonine [cytosol]
   Genes: SLC15A1 or SLC15A2 Closed in the default model.

2942. Transport of AspAlaArg, Extracellular
   H+ [extracellular] + Asparaginyl-Alanyl-Arginine [extracellular] → H+ [cytosol] + Asparaginyl-Alanyl-Arginine [cytosol]
   Genes: SLC15A1 or SLC15A2 Closed in the default model.

2943. Transport of AspAsnGlu, Extracellular
   H+ [extracellular] + Aspartyl-Asparaginyl-Glutamate [extracellular] → H+ [cytosol] + Aspartyl-Asparaginyl-Glutamate [cytosol]
   Genes: SLC15A1 or SLC15A2 Closed in the default model.

2944. Transport of AspGlu, Extracellular
   H+ [extracellular] + Aspartyl-Glutamate [extracellular] → H+ [cytosol] + Aspartyl-Glutamate [cytosol]
   Genes: SLC15A1 or SLC15A2 Closed in the default model.

2945. Transport of AspGluPro, Extracellular
   H+ [extracellular] + Aspartyl-Glutamyl-Proline [extracellular] → H+ [cytosol] + Aspartyl-Glutamyl-Proline [cytosol]
   Genes: SLC15A1 or SLC15A2 Closed in the default model.

2946. Transport of AspGluTrp, Extracellular
   H+ [extracellular] + Aspartyl-Glutamyl-Tryptophan [extracellular] → H+ [cytosol] + Aspartyl-Glutamyl-Tryptophan [cytosol]
   Genes: SLC15A1 or SLC15A2 Closed in the default model.

2947. Transport of AspHisCys, Extracellular
   H+ [extracellular] + Aspartyl-Histidyl-Cysteine [extracellular] → H+ [cytosol] + Aspartyl-Histidyl-Cysteine [cytosol]
   Genes: SLC15A1 or SLC15A2 Closed in the default model.

2948. Transport of AspHisPro, Extracellular
   H+ [extracellular] + Aspartyl-Histidyl-Proline [extracellular] → H+ [cytosol] + Aspartyl-Histidyl-Proline [cytosol]
   Genes: SLC15A1 or SLC15A2 Closed in the default model.

2949. Transport of AspLysGlu, Extracellular
   H+ [extracellular] + Aspartyl-Lysyl-Glutamate [extracellular] → H+ [cytosol] + Aspartyl-Lysyl-Glutamate [cytosol]
   Genes: SLC15A1 or SLC15A2 Closed in the default model.

2950. Transport of AspLysHis, Extracellular
   H+ [extracellular] + Aspartyl-Lysyl-Histidine [extracellular] → H+ [cytosol] + Aspartyl-Lysyl-Histidine [cytosol]
   Genes: SLC15A1 or SLC15A2 Closed in the default model.

2951. Transport of AspMetAsp, Extracellular
   H+ [extracellular] + Aspartyl-Methionyl-Aspartate [extracellular] → H+ [cytosol] + Aspartyl-Methionyl-Aspartate [cytosol]
   Genes: SLC15A1 or SLC15A2 Closed in the default model.

2952. Transport of AspProLys, Extracellular
   H+ [extracellular] + Aspartyl-Prolyl-Lysine [extracellular] → H+ [cytosol] + Aspartyl-Prolyl-Lysine [cytosol]
   Genes: SLC15A1 or SLC15A2 Closed in the default model.

2953. Transport of AspValAsn, Extracellular
   H+ [extracellular] + Aspartyl-Valyl-Asparagine [extracellular] → H+ [cytosol] + Aspartyl-Valyl-Asparagine [cytosol]
   Genes: SLC15A1 or SLC15A2 Closed in the default model.

2954. Transport of CysAsnMet, Extracellular
   H+ [extracellular] + Cystyl-Asparaginyl-Methionine [extracellular] → H+ [cytosol] + Cystyl-Asparaginyl-Methionine [cytosol]
   Genes: SLC15A1 or SLC15A2 Closed in the default model.

2955. Transport of CysAspPhe, Extracellular
   H+ [extracellular] + Cystyl-Aspartyl-Phenylalanine [extracellular] → H+ [cytosol] + Cystyl-Aspartyl-Phenylalanine [cytosol]
   Genes: SLC15A1 or SLC15A2 Closed in the default model.

2956. Transport of CysCys, Extracellular
   H+ [extracellular] + Cystyl-Cysteine [extracellular] → H+ [cytosol] + Cystyl-Cysteine [cytosol]
   Genes: SLC15A1 or SLC15A2 Closed in the default model.

2957. Transport of CysGlnMet, Extracellular
   H+ [extracellular] + Cystyl-Glutaminyl-Methionine [extracellular] → H+ [cytosol] + Cystyl-Glutaminyl-Methionine [cytosol]
   Genes: SLC15A1 or SLC15A2 Closed in the default model.

2958. Transport of CysGluHis, Extracellular
   H+ [extracellular] + Cystyl-Glutamyl-Histidine [extracellular] → H+ [cytosol] + Cystyl-Glutamyl-Histidine [cytosol]
   Genes: SLC15A1 or SLC15A2 Closed in the default model.

2959. Transport of CysGluTrp, Extracellular
   H+ [extracellular] + Cystyl-Glutamyl-Tryptophan [extracellular] → H+ [cytosol] + Cystyl-Glutamyl-Tryptophan [cytosol]
   Genes: SLC15A1 or SLC15A2 Closed in the default model.

2960. Transport of CysLeuThr, Extracellular
   H+ [extracellular] + Cystyl-Leucyl-Threonine [extracellular] → H+ [cytosol] + Cystyl-Leucyl-Threonine [cytosol]
   Genes: SLC15A1 or SLC15A2 Closed in the default model.

2961. Transport of CysSerMet, Extracellular
   H+ [extracellular] + Cystyl-Seryl-Methionine [extracellular] → H+ [cytosol] + Cystyl-Seryl-Methionine [cytosol]
   Genes: SLC15A1 or SLC15A2 Closed in the default model.

2962. Transport of CystyrAsn, Extracellular
   H+ [extracellular] + Cystyl-Tyrosyl-Asparagine [extracellular] → H+ [cytosol] + Cystyl-Tyrosyl-Asparagine [cytosol]
   Genes: SLC15A1 or SLC15A2 Closed in the default model.

2963. Transport of GlnAsnGln, Extracellular
   H+ [extracellular] + Glutaminyl-Asparaginyl-Glutamine [extracellular] → H+ [cytosol] + Glutaminyl-Asparaginyl-Glutamine [cytosol]
   Genes: SLC15A1 or SLC15A2 Closed in the default model.

2964. Transport of GlnHisHis, Extracellular
   H+ [extracellular] + Glutaminyl-Histidyl-Histidine [extracellular] → H+ [cytosol] + Glutaminyl-Histidyl-Histidine [cytosol]
   Genes: SLC15A1 or SLC15A2 Closed in the default model.

2965. Transport of GlnHisLys, Extracellular
   H+ [extracellular] + Glutaminyl-Histidyl-Lysine [extracellular] → H+ [cytosol] + Glutaminyl-Histidyl-Lysine [cytosol]
   Genes: SLC15A1 or SLC15A2 Closed in the default model.

2966. Transport of GlnLysLys, Extracellular
   H+ [extracellular] + Glutaminyl-Lysyl-Lysine [extracellular] → H+ [cytosol] + Glutaminyl-Lysyl-Lysine [cytosol]
   Genes: SLC15A1 or SLC15A2 Closed in the default model.

2967. Transport of GlnLysTrp, Extracellular
   H+ [extracellular] + Glutaminyl-Lysyl-Tryptophan [extracellular] → H+ [cytosol] + Glutaminyl-Lysyl-Tryptophan [cytosol]
   Genes: SLC15A1 or SLC15A2 Closed in the default model.

2968. Transport of GlnProGlu, Extracellular
   H+ [extracellular] + Glutaminyl-Prolyl-Glutamate [extracellular] → H+ [cytosol] + Glutaminyl-Prolyl-Glutamate [cytosol]
   Genes: SLC15A1 or SLC15A2 Closed in the default model.

2969. Transport of GlnTrpGlu, Extracellular
   H+ [extracellular] + Glutaminyl-Tryptophanyl-Glutamate [extracellular] → H+ [cytosol] + Glutaminyl-Tryptophanyl-Glutamate [cytosol]
   Genes: SLC15A1 or SLC15A2 Closed in the default model.

2970. Transport of GlntyrLeu, Extracellular
   H+ [extracellular] + Glutaminyl-Tyrosyl-Leucine [extracellular] → H+ [cytosol] + Glutaminyl-Tyrosyl-Leucine [cytosol]
   Genes: SLC15A1 or SLC15A2 Closed in the default model.

2971. Transport of GluArgLeu, Extracellular
   H+ [extracellular] + Glutaminyl-Arginyl-Leucine [extracellular] → H+ [cytosol] + Glutaminyl-Arginyl-Leucine [cytosol]
   Genes: SLC15A1 or SLC15A2 Closed in the default model.

2972. Transport of GluAsnLeu, Extracellular
   H+ [extracellular] + Glutaminyl-Asparaginyl-Leucine [extracellular] → H+ [cytosol] + Glutaminyl-Asparaginyl-Leucine [cytosol]
   Genes: SLC15A1 or SLC15A2 Closed in the default model.

2973. Transport of GluGlu, Extracellular
   H+ [extracellular] + Glutamyl-Glutamate [extracellular] → H+ [cytosol] + Glutamyl-Glutamate [cytosol]
   Genes: SLC15A1 or SLC15A2 Closed in the default model.

2974. Transport of GluIleLys, Extracellular
   H+ [extracellular] + Glutamyl-Isoleucyl-Lysine [extracellular] → H+ [cytosol] + Glutamyl-Isoleucyl-Lysine [cytosol]
   Genes: SLC15A1 or SLC15A2 Closed in the default model.

2975. Transport of GluLeu, Extracellular
   H+ [extracellular] + Glutamyl-Leucine [extracellular] → H+ [cytosol] + Glutamyl-Leucine [cytosol]
   Genes: SLC15A1 or SLC15A2 Closed in the default model.

2976. Transport of GluMet, Extracellular
   H+ [extracellular] + Glutamyl-Methionine [extracellular] → H+ [cytosol] + Glutamyl-Methionine [cytosol]
   Genes: SLC15A1 or SLC15A2 Closed in the default model.

2977. Transport of GluMetHis, Extracellular
   H+ [extracellular] + Glutamyl-Methioninyl-Histidine [extracellular] → H+ [cytosol] + Glutamyl-Methioninyl-Histidine [cytosol]
   Genes: SLC15A1 or SLC15A2 Closed in the default model.

2978. Transport of GluThr, Extracellular
   H+ [extracellular] + Glutamyl-Threonine [extracellular] → H+ [cytosol] + Glutamyl-Threonine [cytosol]
   Genes: SLC15A1 or SLC15A2 Closed in the default model.

2979. Transport of GluThrLys, Extracellular
   H+ [extracellular] + Glutamyl-Threonyl-Lysine [extracellular] → H+ [cytosol] + Glutamyl-Threonyl-Lysine [cytosol]
   Genes: SLC15A1 or SLC15A2 Closed in the default model.

2980. Transport of GluTrpAla, Extracellular
   H+ [extracellular] + Glutamyl-Tryptophanyl-Alanine [extracellular] → H+ [cytosol] + Glutamyl-Tryptophanyl-Alanine [cytosol]
   Genes: SLC15A1 or SLC15A2 Closed in the default model.

2981. Transport of GlyHisAsn, Extracellular
   H+ [extracellular] + Glycyl-Histidyl-Asparagine [extracellular] → H+ [cytosol] + Glycyl-Histidyl-Asparagine [cytosol]
   Genes: SLC15A1 or SLC15A2 Closed in the default model.

2982. Transport of GlyHisLys, Extracellular
   H+ [extracellular] + Glycyl-Histidyl-Lysine [extracellular] → H+ [cytosol] + Glycyl-Histidyl-Lysine [cytosol]
   Genes: SLC15A1 or SLC15A2 Closed in the default model.

2983. Transport of GlyLysCys, Extracellular
   H+ [extracellular] + Glycyl-Lysyl-Cysteine [extracellular] → H+ [cytosol] + Glycyl-Lysyl-Cysteine [cytosol]
   Genes: SLC15A1 or SLC15A2 Closed in the default model.

2984. Transport of GlyLysPhe, Extracellular
   H+ [extracellular] + Glycyl-Lysyl-Phenylalanine [extracellular] → H+ [cytosol] + Glycyl-Lysyl-Phenylalanine [cytosol]
   Genes: SLC15A1 or SLC15A2 Closed in the default model.

2985. Transport of GlytyrLys, Extracellular
   H+ [extracellular] + Glycyl-Tyrosyl-Lysine [extracellular] → H+ [cytosol] + Glycyl-Tyrosyl-Lysine [cytosol]
   Genes: SLC15A1 or SLC15A2 Closed in the default model.

2986. Transport of GlyValHis, Extracellular
   H+ [extracellular] + Glycyl-Valyl-Histidine [extracellular] → H+ [cytosol] + Glycyl-Valyl-Histidine [cytosol]
   Genes: SLC15A1 or SLC15A2 Closed in the default model.

2987. Transport of HisArgCys, Extracellular
   H+ [extracellular] + Histidyl-Arginyl-Cysteine [extracellular] → H+ [cytosol] + Histidyl-Arginyl-Cysteine [cytosol]
   Genes: SLC15A1 or SLC15A2 Closed in the default model.

2988. Transport of HisArgSer, Extracellular
   H+ [extracellular] + Histidyl-Arginyl-Serine [extracellular] → H+ [cytosol] + Histidyl-Arginyl-Serine [cytosol]
   Genes: SLC15A1 or SLC15A2 Closed in the default model.

2989. Transport of HisAsp, Extracellular
   H+ [extracellular] + Histidyl-Aspartate [extracellular] → H+ [cytosol] + Histidyl-Aspartate [cytosol]
   Genes: SLC15A1 or SLC15A2 Closed in the default model.

2990. Transport of HisCysCys, Extracellular
   H+ [extracellular] + Histidyl-Cystyl-Cysteine [extracellular] → H+ [cytosol] + Histidyl-Cystyl-Cysteine [cytosol]
   Genes: SLC15A1 or SLC15A2 Closed in the default model.

2991. Transport of HisGlnAla, Extracellular
   H+ [extracellular] + Histidyl-Glutaminyl-Alanine [extracellular] → H+ [cytosol] + Histidyl-Glutaminyl-Alanine [cytosol]
   Genes: SLC15A1 or SLC15A2 Closed in the default model.

2992. Transport of HisGlu, Extracellular
   H+ [extracellular] + Histidyl-Glutamate [extracellular] → H+ [cytosol] + Histidyl-Glutamate [cytosol]
   Genes: SLC15A1 or SLC15A2 Closed in the default model.

2993. Transport of HisGluGln, Extracellular
   H+ [extracellular] + Histidyl-Glutamyl-Glutamine [extracellular] → H+ [cytosol] + Histidyl-Glutamyl-Glutamine [cytosol]
   Genes: SLC15A1 or SLC15A2 Closed in the default model.

2994. Transport of HisGlyLys, Extracellular
   H+ [extracellular] + Histidyl-Lysyl-Lysine [extracellular] → H+ [cytosol] + Histidyl-Lysyl-Lysine [cytosol]
   Genes: SLC15A1 or SLC15A2 Closed in the default model.

2995. Transport of HisHisLys, Extracellular
   H+ [extracellular] + Histidyl-Histidyl-Lysine [extracellular] → H+ [cytosol] + Histidyl-Histidyl-Lysine [cytosol]
   Genes: SLC15A1 or SLC15A2 Closed in the default model.

2996. Transport of HisLysAla, Extracellular
   H+ [extracellular] + Histidyl-Lysyl-Alanine [extracellular] → H+ [cytosol] + Histidyl-Lysyl-Alanine [cytosol]
   Genes: SLC15A1 or SLC15A2 Closed in the default model.

2997. Transport of HisLysGlu, Extracellular
   H+ [extracellular] + Histidyl-Lysyl-Glutamate [extracellular] → H+ [cytosol] + Histidyl-Lysyl-Glutamate [cytosol]
   Genes: SLC15A1 or SLC15A2 Closed in the default model.

2998. Transport of HisLysIle, Extracellular
   H+ [extracellular] + Histidyl-Lysyl-Isoleucine [extracellular] → H+ [cytosol] + Histidyl-Lysyl-Isoleucine [cytosol]
   Genes: SLC15A1 or SLC15A2 Closed in the default model.

2999. Transport of HisLysThr, Extracellular
   H+ [extracellular] + Histidyl-Lysyl-Threonine [extracellular] → H+ [cytosol] + Histidyl-Lysyl-Threonine [cytosol]
   Genes: SLC15A1 or SLC15A2 Closed in the default model.

3000. Transport of HisLysVal, Extracellular
   H+ [extracellular] + Histidyl-Lysyl-Valine [extracellular] → H+ [cytosol] + Histidyl-Lysyl-Valine [cytosol]
   Genes: SLC15A1 or SLC15A2 Closed in the default model.

3001. Transport of HisMet, Extracellular
   H+ [extracellular] + Histidyl-Methionine [extracellular] → H+ [cytosol] + Histidyl-Methionine [cytosol]
   Genes: SLC15A1 or SLC15A2 Closed in the default model.

3002. Transport of HisMetGln, Extracellular
   H+ [extracellular] + Histidyl-Methionyl-Glutamine [extracellular] → H+ [cytosol] + Histidyl-Methionyl-Glutamine [cytosol]
   Genes: SLC15A1 or SLC15A2 Closed in the default model.

3003. Transport of HisPheArg, Extracellular
   H+ [extracellular] + Histidyl-Phenylalanyl-Arginine [extracellular] → H+ [cytosol] + Histidyl-Phenylalanyl-Arginine [cytosol]
   Genes: SLC15A1 or SLC15A2 Closed in the default model.

3004. Transport of HisProLys, Extracellular
   H+ [extracellular] + Histidyl-Prolyl-Lysine [extracellular] → H+ [cytosol] + Histidyl-Prolyl-Lysine [cytosol]
   Genes: SLC15A1 or SLC15A2 Closed in the default model.

3005. Transport of HisTrpHis, Extracellular
   H+ [extracellular] + Histidyl-Tryptophanyl-Histidine [extracellular] → H+ [cytosol] + Histidyl-Tryptophanyl-Histidine [cytosol]
   Genes: SLC15A1 or SLC15A2 Closed in the default model.

3006. Transport of IleArgIle, Extracellular
   H+ [extracellular] + Isoleucyl-Arginyl-Isoleucine [extracellular] → H+ [cytosol] + Isoleucyl-Arginyl-Isoleucine [cytosol]
   Genes: SLC15A1 or SLC15A2 Closed in the default model.

3007. Transport of IleAsnHis, Extracellular
   H+ [extracellular] + Isoleucyl-Asparaginyl-Histidine [extracellular] → H+ [cytosol] + Isoleucyl-Asparaginyl-Histidine [cytosol]
   Genes: SLC15A1 or SLC15A2 Closed in the default model.

3008. Transport of IleAsp, Extracellular
   H+ [extracellular] + Isolecyl-Aspartate [extracellular] → H+ [cytosol] + Isolecyl-Aspartate [cytosol]
   Genes: SLC15A1 or SLC15A2 Closed in the default model.

3009. Transport of IleGlnGlu, Extracellular
   H+ [extracellular] + Isolecyl-Glutaminyl-Glutamate [extracellular] → H+ [cytosol] + Isolecyl-Glutaminyl-Glutamate [cytosol]
   Genes: SLC15A1 or SLC15A2 Closed in the default model.

3010. Transport of IleGlyArg, Extracellular
   H+ [extracellular] + Isolecyl-Glycyl-Arginine [extracellular] → H+ [cytosol] + Isolecyl-Glycyl-Arginine [cytosol]
   Genes: SLC15A1 or SLC15A2 Closed in the default model.

3011. Transport of IleProLys, Extracellular
   H+ [extracellular] + Isolecyl-Prolyl-Lysine [extracellular] → H+ [cytosol] + Isolecyl-Prolyl-Lysine [cytosol]
   Genes: SLC15A1 or SLC15A2 Closed in the default model.

3012. Transport of IleSerArg, Extracellular
   H+ [extracellular] + Isolecyl-Seryl-Arginine [extracellular] → H+ [cytosol] + Isolecyl-Seryl-Arginine [cytosol]
   Genes: SLC15A1 or SLC15A2 Closed in the default model.

3013. Transport of IleTrptyr, Extracellular
   H+ [extracellular] + Isolecyl-Tryptophanyl-Tyrosine [extracellular] → H+ [cytosol] + Isolecyl-Tryptophanyl-Tyrosine [cytosol]
   Genes: SLC15A1 or SLC15A2 Closed in the default model.

3014. Transport of LeuAlaArg, Extracellular
   H+ [extracellular] + Leucyl-Alanyl-Arginine [extracellular] → H+ [cytosol] + Leucyl-Alanyl-Arginine [cytosol]
   Genes: SLC15A1 or SLC15A2 Closed in the default model.

3015. Transport of LeuAsnAsp, Extracellular
   H+ [extracellular] + Leucyl-Asparaginyl-Aspartate [extracellular] → H+ [cytosol] + Leucyl-Asparaginyl-Aspartate [cytosol]
   Genes: SLC15A1 or SLC15A2 Closed in the default model.

3016. Transport of LeuAspLys, Extracellular
   H+ [extracellular] + Leucyl-Aspartyl-Lysine [extracellular] → H+ [cytosol] + Leucyl-Aspartyl-Lysine [cytosol]
   Genes: SLC15A1 or SLC15A2 Closed in the default model.

3017. Transport of LeuLeuTrp, Extracellular
   H+ [extracellular] + Leucyl-Leucyl-Tryptophan [extracellular] → H+ [cytosol] + Leucyl-Leucyl-Tryptophan [cytosol]
   Genes: SLC15A1 or SLC15A2 Closed in the default model.

3018. Transport of LeuPro, Extracellular
   H+ [extracellular] + Leucyl-Proline [extracellular] → H+ [cytosol] + Leucyl-Proline [cytosol]
   Genes: SLC15A1 or SLC15A2 Closed in the default model.

3019. Transport of LeuProArg, Extracellular
   H+ [extracellular] + Leucyl-Prolyl-Arginine [extracellular] → H+ [cytosol] + Leucyl-Prolyl-Arginine [cytosol]
   Genes: SLC15A1 or SLC15A2 Closed in the default model.

3020. Transport of LeuSerTrp, Extracellular
   H+ [extracellular] + Leucyl-Seryl-Tryptophan [extracellular] → H+ [cytosol] + Leucyl-Seryl-Tryptophan [cytosol]
   Genes: SLC15A1 or SLC15A2 Closed in the default model.

3021. Transport of LeuTrp, Extracellular
   H+ [extracellular] + Leucyl-Tryptophan [extracellular] → H+ [cytosol] + Leucyl-Tryptophan [cytosol]
   Genes: SLC15A1 or SLC15A2 Closed in the default model.

3022. Transport of LeuTrpArg, Extracellular
   H+ [extracellular] + Leucyl-Tryptophanyl-Arginine [extracellular] → H+ [cytosol] + Leucyl-Tryptophanyl-Arginine [cytosol]
   Genes: SLC15A1 or SLC15A2 Closed in the default model.

3023. Transport of Leutyrtyr, Extracellular
   H+ [extracellular] + Leucyl-Tyrosyl-Tyrosine [extracellular] → H+ [cytosol] + Leucyl-Tyrosyl-Tyrosine [cytosol]
   Genes: SLC15A1 or SLC15A2 Closed in the default model.

Subsystem: Transport reactions